Transport, periplasmatic in Salmonella enterica subsp enterica serovar Javiana str CFSAN001992 (part 2 of 6)
Subsystem of AGORA2 Salmonella enterica subsp enterica serovar Javiana str CFSAN001992, a genome-scale metabolic model of Salmonella enterica subsp enterica serovar Javiana str CFSAN001992, version 2.01. It holds 1068 reactions.

- Acetyl 4-Aminobenzoylglycine [cytosol] => Acetyl 4-Aminobenzoylglycine [periplasm]. beta-glucuronidase reaction product export Acetyl 4-Aminobenzoylglycine, periplasmatic, no gene assigned.
- Acetyl 4-Aminobenzoylglycine [extracellular space] <=> Acetyl 4-Aminobenzoylglycine [periplasm]. Acetyl 4-Aminobenzoylglycine diffusion extracellular to periplasm, no gene assigned.
- Acetate [extracellular space] <=> Acetate [periplasm]. acetate diffusion extracellular to periplasm, no gene assigned.
- Acetate [periplasm] <=> Acetate [cytosol]. acetate transporter, periplasmatic, no gene assigned.
- Adenosine [extracellular space] <=> Adenosine [periplasm]. Adenosine diffusion extracellular to periplasm, no gene assigned.
- Adenosine [periplasm] + H+ [periplasm] <=> Adenosine [cytosol] + H+ [cytosol]. Adenosine Transport Cnt3, periplasmatic, no gene assigned.
- Adenosylcobalamin [extracellular space] <=> Adenosylcobalamin [periplasm]. Adenosylcobalamin diffusion extracellular to periplasm, no gene assigned.
- Adenosylcobalamin [periplasm] + ATP [cytosol] + H2O [cytosol] => Adenosylcobalamin [cytosol] + ADP [cytosol] + H+ [cytosol] + phosphate [cytosol]. Adenosylcobalamin transport via ABC system, periplasmatic, no gene assigned.
- Adenosylcobalamin [cytosol] => Adenosylcobalamin [periplasm]. Release of B12 by SIMPle Diffusion, periplasmatic, no gene assigned.
- 2-Oxoglutarate [extracellular space] <=> 2-Oxoglutarate [periplasm]. 2-Oxoglutarate diffusion extracellular to periplasm, no gene assigned.
- 2-Oxoglutarate [periplasm] + H+ [periplasm] <=> 2-Oxoglutarate [cytosol] + H+ [cytosol]. 2-oxoglutarate reversible transport via symport, periplasmatic, no gene assigned.
- L-alanyl-L-aspartate [extracellular space] <=> L-alanyl-L-aspartate [periplasm]. L-alanyl-L-aspartate diffusion extracellular to periplasm, no gene assigned.
- L-alanyl-L-aspartate [periplasm] + ATP [cytosol] + H2O [cytosol] => ADP [cytosol] + L-alanyl-L-aspartate [cytosol] + H+ [cytosol] + phosphate [cytosol]. L-alanyl-L-aspartate transport via ABC system, periplasmatic, no gene assigned.
- L-alanyl-L-glutamine [extracellular space] <=> L-alanyl-L-glutamine [periplasm]. L-alanyl-L-glutamine diffusion extracellular to periplasm, no gene assigned.
- L-alanyl-L-glutamine [periplasm] + ATP [cytosol] + H2O [cytosol] => ADP [cytosol] + L-alanyl-L-glutamine [cytosol] + H+ [cytosol] + phosphate [cytosol]. L-alanyl-L-glutamine transport via ABC system, periplasmatic, no gene assigned.
- L-alanyl-L-glutamate [extracellular space] <=> L-alanyl-L-glutamate [periplasm]. L-alanyl-L-glutamate diffusion extracellular to periplasm, no gene assigned.
- L-alanyl-L-glutamate [periplasm] + ATP [cytosol] + H2O [cytosol] => ADP [cytosol] + L-alanyl-L-glutamate [cytosol] + H+ [cytosol] + phosphate [cytosol]. L-alanyl-L-glutamate transport via ABC system, periplasmatic, no gene assigned.
- L-alanylglycine [extracellular space] <=> L-alanylglycine [periplasm]. L-alanylglycine diffusion extracellular to periplasm, no gene assigned.
- L-alanylglycine [periplasm] + ATP [cytosol] + H2O [cytosol] => ADP [cytosol] + L-alanylglycine [cytosol] + H+ [cytosol] + phosphate [cytosol]. L-alanylglycine transport via ABC system, periplasmatic, no gene assigned.
- L-alanyl-L-histidine [extracellular space] <=> L-alanyl-L-histidine [periplasm]. L-alanyl-L-histidine diffusion extracellular to periplasm, no gene assigned.
- L-alanyl-L-histidine [periplasm] + ATP [cytosol] + H2O [cytosol] => ADP [cytosol] + L-alanyl-L-histidine [cytosol] + H+ [cytosol] + phosphate [cytosol]. L-alanyl-L-histidine transport via ABC system, periplasmatic, no gene assigned.
- L-alanyl-L-leucine [extracellular space] <=> L-alanyl-L-leucine [periplasm]. L-alanyl-L-leucine diffusion extracellular to periplasm, no gene assigned.
- L-alanyl-L-leucine [periplasm] + ATP [cytosol] + H2O [cytosol] => ADP [cytosol] + L-alanyl-L-leucine [cytosol] + H+ [cytosol] + phosphate [cytosol]. L-alanyl-L-leucine transport via ABC system, periplasmatic, no gene assigned.
- L-alanyl-L-threonine [extracellular space] <=> L-alanyl-L-threonine [periplasm]. L-alanyl-L-threonine diffusion extracellular to periplasm, no gene assigned.
- L-alanyl-L-threonine [periplasm] + ATP [cytosol] + H2O [cytosol] => ADP [cytosol] + L-alanyl-L-threonine [cytosol] + H+ [cytosol] + phosphate [cytosol]. L-alanyl-L-threonine transport via ABC system, periplasmatic, no gene assigned.
- D-alanine [extracellular space] <=> D-alanine [periplasm]. D-alanine diffusion extracellular to periplasm, no gene assigned.
- D-alanine [periplasm] + H+ [periplasm] <=> D-alanine [cytosol] + H+ [cytosol]. D-Alanine Transport via Proton Symport, periplasmatic, no gene assigned.
- L-alanine [extracellular space] <=> L-alanine [periplasm]. L-alanine diffusion extracellular to periplasm, no gene assigned.
- L-alanine [periplasm] + H+ [periplasm] <=> L-alanine [cytosol] + H+ [cytosol]. L-Alanine Reversible Transport via Proton Symport, periplasmatic, no gene assigned.
- 4-Hydroxyalprazolam Glucuronide [extracellular space] <=> 4-Hydroxyalprazolam Glucuronide [periplasm]. 4-Hydroxyalprazolam Glucuronide diffusion extracellular to periplasm, no gene assigned.
- 4-Hydroxyalprazolam Glucuronide [periplasm] + H+ [periplasm] => 4-Hydroxyalprazolam Glucuronide [cytosol] + H+ [cytosol]. Glucuronate transport in via proton symport 4-Hydroxyalprazolam Glucuronide, periplasmatic, no gene assigned.
- 4-Hydroxyalprazolam [cytosol] => 4-Hydroxyalprazolam [periplasm]. beta-glucuronidase reaction product export 4-Hydroxyalprazolam, periplasmatic, no gene assigned.
- 4-Hydroxyalprazolam [extracellular space] <=> 4-Hydroxyalprazolam [periplasm]. 4-Hydroxyalprazolam diffusion extracellular to periplasm, no gene assigned.
- Alpha-Hydroxyalprazolam Glucuronide [extracellular space] <=> Alpha-Hydroxyalprazolam Glucuronide [periplasm]. Alpha-Hydroxyalprazolam Glucuronide diffusion extracellular to periplasm, no gene assigned.
- Alpha-Hydroxyalprazolam Glucuronide [periplasm] + H+ [periplasm] => Alpha-Hydroxyalprazolam Glucuronide [cytosol] + H+ [cytosol]. Glucuronate transport in via proton symport Alpha-Hydroxyalprazolam Glucuronide, periplasmatic, no gene assigned.
- Alpha-Hydroxyalprazolam [cytosol] => Alpha-Hydroxyalprazolam [periplasm]. beta-glucuronidase reaction product export Alpha-Hydroxyalprazolam, periplasmatic, no gene assigned.
- Alpha-Hydroxyalprazolam [extracellular space] <=> Alpha-Hydroxyalprazolam [periplasm]. Alpha-Hydroxyalprazolam diffusion extracellular to periplasm, no gene assigned.
- Desmethylalfentanil Glucuronide (AM14 Glucuronide) [extracellular space] <=> Desmethylalfentanil Glucuronide (AM14 Glucuronide) [periplasm]. Desmethylalfentanil Glucuronide (AM14 Glucuronide) diffusion extracellular to periplasm, no gene assigned.
- Desmethylalfentanil Glucuronide (AM14 Glucuronide) [periplasm] + H+ [periplasm] => Desmethylalfentanil Glucuronide (AM14 Glucuronide) [cytosol] + H+ [cytosol]. Glucuronate transport in via proton symport Desmethylalfentanil Glucuronide (AM14 Glucuronide), periplasmatic, no gene assigned.
- Desmethylalfentanil (AM14) [cytosol] => Desmethylalfentanil (AM14) [periplasm]. beta-glucuronidase reaction product export Desmethylalfentanil (AM14), periplasmatic, no gene assigned.
- Desmethylalfentanil (AM14) [extracellular space] <=> Desmethylalfentanil (AM14) [periplasm]. Desmethylalfentanil (AM14) diffusion extracellular to periplasm, no gene assigned.
- AM1c (cyclosporine) [cytosol] => AM1c (cyclosporine) [periplasm]. beta-glucuronidase reaction product export AM1c (cyclosporine), periplasmatic, no gene assigned.
- AM1c (cyclosporine) [extracellular space] <=> AM1c (cyclosporine) [periplasm]. AM1c (cyclosporine) diffusion extracellular to periplasm, no gene assigned.
- AM1c-glucuronide (cyclosporine) [extracellular space] <=> AM1c-glucuronide (cyclosporine) [periplasm]. AM1c-glucuronide (cyclosporine) diffusion extracellular to periplasm, no gene assigned.
- AM1c-glucuronide (cyclosporine) [periplasm] + H+ [periplasm] => AM1c-glucuronide (cyclosporine) [cytosol] + H+ [cytosol]. Glucuronate transport in via proton symport AM1c-glucuronide (cyclosporine), periplasmatic, no gene assigned.
- N-(4-Hydroxyphenyl)Propanamide Glucuronide (AM5 Glucuronide) [extracellular space] <=> N-(4-Hydroxyphenyl)Propanamide Glucuronide (AM5 Glucuronide) [periplasm]. N-(4-Hydroxyphenyl)Propanamide Glucuronide (AM5 Glucuronide) diffusion extracellular to periplasm, no gene assigned.
- N-(4-Hydroxyphenyl)Propanamide Glucuronide (AM5 Glucuronide) [periplasm] + H+ [periplasm] => N-(4-Hydroxyphenyl)Propanamide Glucuronide (AM5 Glucuronide) [cytosol] + H+ [cytosol]. Glucuronate transport in via proton symport N-(4-Hydroxyphenyl)Propanamide Glucuronide (AM5 Glucuronide), periplasmatic, no gene assigned.
- N-(4-Hydroxyphenyl)Propanamide (AM5) [cytosol] => N-(4-Hydroxyphenyl)Propanamide (AM5) [periplasm]. beta-glucuronidase reaction product export N-(4-Hydroxyphenyl)Propanamide (AM5), periplasmatic, no gene assigned.
- N-(4-Hydroxyphenyl)Propanamide (AM5) [extracellular space] <=> N-(4-Hydroxyphenyl)Propanamide (AM5) [periplasm]. N-(4-Hydroxyphenyl)Propanamide (AM5) diffusion extracellular to periplasm, no gene assigned.
- Desmethylnoralfentanil Glucuronide (AM6 Glucuronide) [extracellular space] <=> Desmethylnoralfentanil Glucuronide (AM6 Glucuronide) [periplasm]. Desmethylnoralfentanil Glucuronide (AM6 Glucuronide) diffusion extracellular to periplasm, no gene assigned.
- Desmethylnoralfentanil Glucuronide (AM6 Glucuronide) [periplasm] + H+ [periplasm] => Desmethylnoralfentanil Glucuronide (AM6 Glucuronide) [cytosol] + H+ [cytosol]. Glucuronate transport in via proton symport Desmethylnoralfentanil Glucuronide (AM6 Glucuronide), periplasmatic, no gene assigned.
- Desmethylnoralfentanil (AM6) [cytosol] => Desmethylnoralfentanil (AM6) [periplasm]. beta-glucuronidase reaction product export Desmethylnoralfentanil (AM6), periplasmatic, no gene assigned.
- Desmethylnoralfentanil (AM6) [extracellular space] <=> Desmethylnoralfentanil (AM6) [periplasm]. Desmethylnoralfentanil (AM6) diffusion extracellular to periplasm, no gene assigned.
- Carboxylamiodarone Glucuronide (M19) [extracellular space] <=> Carboxylamiodarone Glucuronide (M19) [periplasm]. Carboxylamiodarone Glucuronide (M19) diffusion extracellular to periplasm, no gene assigned.
- Carboxylamiodarone Glucuronide (M19) [periplasm] + H+ [periplasm] => Carboxylamiodarone Glucuronide (M19) [cytosol] + H+ [cytosol]. Glucuronate transport in via proton symport Carboxylamiodarone Glucuronide (M19), periplasmatic, no gene assigned.
- Carboxylamiodarone (M12) [cytosol] => Carboxylamiodarone (M12) [periplasm]. beta-glucuronidase reaction product export Carboxylamiodarone (M12), periplasmatic, no gene assigned.
- Carboxylamiodarone (M12) [extracellular space] <=> Carboxylamiodarone (M12) [periplasm]. Carboxylamiodarone (M12) diffusion extracellular to periplasm, no gene assigned.
- Amiodarone Glucuronide (M16) [extracellular space] <=> Amiodarone Glucuronide (M16) [periplasm]. Amiodarone Glucuronide (M16) diffusion extracellular to periplasm, no gene assigned.
- Amiodarone Glucuronide (M16) [periplasm] + H+ [periplasm] => Amiodarone Glucuronide (M16) [cytosol] + H+ [cytosol]. Glucuronate transport in via proton symport Amiodarone Glucuronide (M16), periplasmatic, no gene assigned.
- Amiodarone [cytosol] => Amiodarone [periplasm]. beta-glucuronidase reaction product export Amiodarone, periplasmatic, no gene assigned.
- Amiodarone [extracellular space] <=> Amiodarone [periplasm]. Amiodarone diffusion extracellular to periplasm, no gene assigned.
- Amantadine M6 Glucuronide [extracellular space] <=> Amantadine M6 Glucuronide [periplasm]. Amantadine M6 Glucuronide diffusion extracellular to periplasm, no gene assigned.
- Amantadine M6 Glucuronide [periplasm] + H+ [periplasm] => Amantadine M6 Glucuronide [cytosol] + H+ [cytosol]. Glucuronate transport in via proton symport Amantadine M6 Glucuronide, periplasmatic, no gene assigned.
- Oxidation Product Of M3 M6 [cytosol] => Oxidation Product Of M3 M6 [periplasm]. beta-glucuronidase reaction product export Oxidation Product Of M3 M6, periplasmatic, no gene assigned.
- Oxidation Product Of M3 M6 [extracellular space] <=> Oxidation Product Of M3 M6 [periplasm]. Oxidation Product Of M3 M6 diffusion extracellular to periplasm, no gene assigned.
- 4-Aminobenzoylglycine Glucuronide [extracellular space] <=> 4-Aminobenzoylglycine Glucuronide [periplasm]. 4-Aminobenzoylglycine Glucuronide diffusion extracellular to periplasm, no gene assigned.
- 4-Aminobenzoylglycine Glucuronide [periplasm] + H+ [periplasm] => 4-Aminobenzoylglycine Glucuronide [cytosol] + H+ [cytosol]. Glucuronate transport in via proton symport 4-Aminobenzoylglycine Glucuronide, periplasmatic, no gene assigned.
- 4-Aminobenzoylglycine [cytosol] => 4-Aminobenzoylglycine [periplasm]. beta-glucuronidase reaction product export 4-Aminobenzoylglycine, periplasmatic, no gene assigned.
- 4-Aminobenzoylglycine [extracellular space] <=> 4-Aminobenzoylglycine [periplasm]. 4-Aminobenzoylglycine diffusion extracellular to periplasm, no gene assigned.
- 7-Amino Nitrozepam [extracellular space] <=> 7-Amino Nitrozepam [periplasm]. 7-Amino Nitrozepam diffusion extracellular to periplasm, no gene assigned.
- Arabinotriose [extracellular space] <=> Arabinotriose [periplasm]. Arabinotriose diffusion extracellular to periplasm, no gene assigned.
- L-arabinose [extracellular space] <=> L-arabinose [periplasm]. L-arabinose diffusion extracellular to periplasm, no gene assigned.
- L-arabinose [periplasm] + ATP [cytosol] + H2O [cytosol] => ADP [cytosol] + L-arabinose [cytosol] + H+ [cytosol] + phosphate [cytosol]. L-arabinose transport via ABC system, periplasmatic (EC 3.6.3.17), no gene assigned.
- Arbutin [extracellular space] <=> Arbutin [periplasm]. Arbutin diffusion extracellular to periplasm, no gene assigned.
- Arbutin [periplasm] + Phosphoenolpyruvate [cytosol] => Arbutin 6-phosphate [cytosol] + Pyruvate [cytosol]. arbutin transport via PEP:Pyr PTS, periplasmatic, no gene assigned.
- L-arginine [extracellular space] <=> L-arginine [periplasm]. L-arginine diffusion extracellular to periplasm, no gene assigned.
- L-arginine [periplasm] + ATP [cytosol] + H2O [cytosol] => ADP [cytosol] + L-arginine [cytosol] + H+ [cytosol] + phosphate [cytosol]. L-arginine transport via ABC system, periplasmatic (EC 3.6.3.21), no gene assigned.
- L-arginine [periplasm] + Ornithine [cytosol] <=> L-arginine [cytosol] + Ornithine [periplasm]. Y+Lat2 Utilized Transport, periplasmatic, no gene assigned.
- ATP [cytosol] + H2O [cytosol] + Ornithine [periplasm] => ADP [cytosol] + H+ [cytosol] + Ornithine [cytosol] + phosphate [cytosol]. ornithine transport via ABC system, periplasmatic (EC 3.6.3.21), no gene assigned.
- H+ [periplasm] + Ornithine [periplasm] <=> H+ [cytosol] + Ornithine [cytosol]. orntithine reversible transport in via proton symport, periplasmatic, no gene assigned.
- Ornithine [cytosol] + Putrescine [periplasm] <=> Ornithine [periplasm] + Putrescine [cytosol]. putrescine/ornithine antiporter, periplasmatic, no gene assigned.
- Ornithine [extracellular space] <=> Ornithine [periplasm]. Ornithine diffusion extracellular to periplasm, no gene assigned.
- L-aspartate [extracellular space] <=> L-aspartate [periplasm]. L-aspartate diffusion extracellular to periplasm, no gene assigned.
- L-aspartate [periplasm] + ATP [cytosol] + H2O [cytosol] => ADP [cytosol] + L-aspartate [cytosol] + H+ [cytosol] + phosphate [cytosol]. L-aspartate transport via ABC system, periplasmatic (EC 3.6.3.21), no gene assigned.
- L-aspartate [periplasm] + 2 H+ [periplasm] => L-aspartate [cytosol] + 2 H+ [cytosol]. Aspartate transport via proton symport (2 H) irreversible, periplasmatic, no gene assigned.
- L-aspartate [periplasm] + 3 H+ [periplasm] => L-aspartate [cytosol] + 3 H+ [cytosol]. L-asparate transport via proton symport (3 H), periplasmatic, no gene assigned.
- atorvastatin-acid [cytosol] => atorvastatin-acid [periplasm]. beta-glucuronidase reaction product export atorvastatin-acid, periplasmatic, no gene assigned.
- atorvastatin-acid [extracellular space] <=> atorvastatin-acid [periplasm]. atorvastatin-acid diffusion extracellular to periplasm, no gene assigned.
- atorvastatin-acyl-glucuronide / G2 [extracellular space] <=> atorvastatin-acyl-glucuronide / G2 [periplasm]. atorvastatin-acyl-glucuronide / G2 diffusion extracellular to periplasm, no gene assigned.
- atorvastatin-acyl-glucuronide / G2 [periplasm] + H+ [periplasm] => atorvastatin-acyl-glucuronide / G2 [cytosol] + H+ [cytosol]. Glucuronate transport in via proton symport atorvastatin-acyl-glucuronide / G2, periplasmatic, no gene assigned.
- atorvastatin-ether-glucuronide -G1 [extracellular space] <=> atorvastatin-ether-glucuronide -G1 [periplasm]. atorvastatin-ether-glucuronide -G1 diffusion extracellular to periplasm, no gene assigned.
- atorvastatin-ether-glucuronide -G1 [periplasm] + H+ [periplasm] => atorvastatin-ether-glucuronide -G1 [cytosol] + H+ [cytosol]. Glucuronate transport in via proton symport atorvastatin-ether-glucuronide -G1, periplasmatic, no gene assigned.
- atorvastatin-lactone-ether-glucuronide / G3 [extracellular space] <=> atorvastatin-lactone-ether-glucuronide / G3 [periplasm]. atorvastatin-lactone-ether-glucuronide / G3 diffusion extracellular to periplasm, no gene assigned.
- atorvastatin-lactone-ether-glucuronide / G3 [periplasm] + H+ [periplasm] => atorvastatin-lactone-ether-glucuronide / G3 [cytosol] + H+ [cytosol]. Glucuronate transport in via proton symport atorvastatin-lactone-ether-glucuronide / G3, periplasmatic, no gene assigned.
- atorvastatin-lactone [cytosol] => atorvastatin-lactone [periplasm]. beta-glucuronidase reaction product export atorvastatin-lactone, periplasmatic, no gene assigned.
- atorvastatin-lactone [extracellular space] <=> atorvastatin-lactone [periplasm]. atorvastatin-lactone diffusion extracellular to periplasm, no gene assigned.
- (R)-3-hydroxybutyrate [extracellular space] <=> (R)-3-hydroxybutyrate [periplasm]. (R)-3-hydroxybutyrate diffusion extracellular to periplasm, no gene assigned.
- (R)-3-hydroxybutyrate [periplasm] <=> (R)-3-hydroxybutyrate [cytosol]. Transport of (R)-3-hydroxybutanoate [extraorganism-cytosol](passive), periplasmatic, no gene assigned.
- Bis-(P-Hydroxy-Phenyl)-Pyridyl-2-Methane Glucuronide [extracellular space] <=> Bis-(P-Hydroxy-Phenyl)-Pyridyl-2-Methane Glucuronide [periplasm]. Bis-(P-Hydroxy-Phenyl)-Pyridyl-2-Methane Glucuronide diffusion extracellular to periplasm, no gene assigned.
- Bis-(P-Hydroxy-Phenyl)-Pyridyl-2-Methane Glucuronide [periplasm] + H+ [periplasm] => Bis-(P-Hydroxy-Phenyl)-Pyridyl-2-Methane Glucuronide [cytosol] + H+ [cytosol]. Glucuronate transport in via proton symport Bis-(P-Hydroxy-Phenyl)-Pyridyl-2-Methane Glucuronide, periplasmatic, no gene assigned.
- (Bis-(P-Hydroxyphenyl)-Pyridyl-2-Methane [cytosol] => (Bis-(P-Hydroxyphenyl)-Pyridyl-2-Methane [periplasm]. beta-glucuronidase reaction product export (Bis-(P-Hydroxyphenyl)-Pyridyl-2-Methane, periplasmatic, no gene assigned.
- (Bis-(P-Hydroxyphenyl)-Pyridyl-2-Methane [extracellular space] <=> (Bis-(P-Hydroxyphenyl)-Pyridyl-2-Methane [periplasm]. (Bis-(P-Hydroxyphenyl)-Pyridyl-2-Methane diffusion extracellular to periplasm, no gene assigned.
- BILR 355 [cytosol] => BILR 355 [periplasm]. beta-glucuronidase reaction product export BILR 355, periplasmatic, no gene assigned.
- BILR 355 [extracellular space] <=> BILR 355 [periplasm]. BILR 355 diffusion extracellular to periplasm, no gene assigned.
- BILR M10 [extracellular space] <=> BILR M10 [periplasm]. BILR M10 diffusion extracellular to periplasm, no gene assigned.
- BILR M10 [periplasm] + H+ [periplasm] => BILR M10 [cytosol] + H+ [cytosol]. Glucuronate transport in via proton symport BILR M10, periplasmatic, no gene assigned.
- BILR M12 [extracellular space] <=> BILR M12 [periplasm]. BILR M12 diffusion extracellular to periplasm, no gene assigned.
- BILR M12 [periplasm] + H+ [periplasm] => BILR M12 [cytosol] + H+ [cytosol]. Glucuronate transport in via proton symport BILR M12, periplasmatic, no gene assigned.
- BILR M14 [cytosol] => BILR M14 [periplasm]. beta-glucuronidase reaction product export BILR M14, periplasmatic, no gene assigned.
- BILR M14 [extracellular space] <=> BILR M14 [periplasm]. BILR M14 diffusion extracellular to periplasm, no gene assigned.
- BILR M15 [extracellular space] <=> BILR M15 [periplasm]. BILR M15 diffusion extracellular to periplasm, no gene assigned.
- BILR M15 [periplasm] + H+ [periplasm] => BILR M15 [cytosol] + H+ [cytosol]. Glucuronate transport in via proton symport BILR M15, periplasmatic, no gene assigned.
- BILR M16 [extracellular space] <=> BILR M16 [periplasm]. BILR M16 diffusion extracellular to periplasm, no gene assigned.
- BILR M16 [periplasm] + H+ [periplasm] => BILR M16 [cytosol] + H+ [cytosol]. Glucuronate transport in via proton symport BILR M16, periplasmatic, no gene assigned.
- BILR M7 [cytosol] => BILR M7 [periplasm]. beta-glucuronidase reaction product export BILR M7, periplasmatic, no gene assigned.
- BILR M7 [extracellular space] <=> BILR M7 [periplasm]. BILR M7 diffusion extracellular to periplasm, no gene assigned.
- Bosentan Glucuronide [extracellular space] <=> Bosentan Glucuronide [periplasm]. Bosentan Glucuronide diffusion extracellular to periplasm, no gene assigned.
- Bosentan Glucuronide [periplasm] + H+ [periplasm] => Bosentan Glucuronide [cytosol] + H+ [cytosol]. Glucuronate transport in via proton symport Bosentan Glucuronide, periplasmatic, no gene assigned.
- Bosentan [cytosol] => Bosentan [periplasm]. beta-glucuronidase reaction product export Bosentan, periplasmatic, no gene assigned.
- Bosentan [extracellular space] <=> Bosentan [periplasm]. Bosentan diffusion extracellular to periplasm, no gene assigned.
- Benzamide [periplasm] + H+ [periplasm] <=> Benzamide [cytosol] + H+ [cytosol]. Benzamide transport via proton symport, periplasm, no gene assigned.
- Benzoic Acid Glucuronide [extracellular space] <=> Benzoic Acid Glucuronide [periplasm]. Benzoic Acid Glucuronide diffusion extracellular to periplasm, no gene assigned.
- Benzoic Acid Glucuronide [periplasm] + H+ [periplasm] => Benzoic Acid Glucuronide [cytosol] + H+ [cytosol]. Glucuronate transport in via proton symport Benzoic Acid Glucuronide, periplasmatic, no gene assigned.
- benzoate [cytosol] => benzoate [periplasm]. beta-glucuronidase reaction product export Benzoate, periplasmatic, no gene assigned.
- benzoate [extracellular space] <=> benzoate [periplasm]. benzoate diffusion extracellular to periplasm, no gene assigned.
- chenodeoxycholate [extracellular space] <=> chenodeoxycholate [periplasm]. chenodeoxycholate diffusion extracellular to periplasm, no gene assigned.
- calcium(2+) [extracellular space] <=> calcium(2+) [periplasm]. calcium(2+) diffusion extracellular to periplasm (EC 3.6.3.8), no gene assigned.
- calcium(2+) [periplasm] + H+ [cytosol] => calcium(2+) [cytosol] + H+ [periplasm]. Calcium transport via proton antiport, irreversible, periplasmatic, no gene assigned.
- S-carboxy ibuprofen glucuronide [extracellular space] <=> S-carboxy ibuprofen glucuronide [periplasm]. S-carboxy ibuprofen glucuronide diffusion extracellular to periplasm, no gene assigned.
- S-carboxy ibuprofen glucuronide [periplasm] + H+ [periplasm] => S-carboxy ibuprofen glucuronide [cytosol] + H+ [cytosol]. Glucuronate transport in via proton symport (in),S-carboxy ibuprofen glucuronide, periplasmatic, no gene assigned.
- S-carboxy ibuprofen [cytosol] => S-carboxy ibuprofen [periplasm]. beta-glucuronidase reaction product export,S-carboxy ibuprofen, periplasmatic, no gene assigned.
- S-carboxy ibuprofen [extracellular space] <=> S-carboxy ibuprofen [periplasm]. S-carboxy ibuprofen diffusion extracellular to periplasm, no gene assigned.
- Cob(I)alamin [extracellular space] <=> Cob(I)alamin [periplasm]. Cob(I)alamin diffusion extracellular to periplasm, no gene assigned.
- ATP [cytosol] + Cob(I)alamin [periplasm] + H2O [cytosol] => ADP [cytosol] + Cob(I)alamin [cytosol] + H+ [cytosol] + phosphate [cytosol]. Cob(1)alamin transport via ABC system, periplasmatic (EC 3.6.3.33), no gene assigned.
- Cob(I)alamin [cytosol] => Cob(I)alamin [periplasm]. Cobalamin secretion, periplasmatic, no gene assigned.
- Cob(II)alamin [extracellular space] <=> Cob(II)alamin [periplasm]. Cob(II)alamin diffusion extracellular to periplasm, no gene assigned.
- ATP [cytosol] + Cob(II)alamin [periplasm] + H2O [cytosol] => ADP [cytosol] + Cob(II)alamin [cytosol] + H+ [cytosol] + phosphate [cytosol]. Cob(II)alamin transport via ABC system, periplasmatic, no gene assigned.
- Carbamazepine Glucuronide [extracellular space] <=> Carbamazepine Glucuronide [periplasm]. Carbamazepine Glucuronide diffusion extracellular to periplasm, no gene assigned.
- Carbamazepine Glucuronide [periplasm] + H+ [periplasm] => Carbamazepine Glucuronide [cytosol] + H+ [cytosol]. Glucuronate transport in via proton symport Carbamazepine Glucuronide, periplasmatic, no gene assigned.
- Carbamazepine [cytosol] => Carbamazepine [periplasm]. beta-glucuronidase reaction product export Carbamazepine, periplasmatic, no gene assigned.
- Carbamazepine [extracellular space] <=> Carbamazepine [periplasm]. Carbamazepine diffusion extracellular to periplasm, no gene assigned.
- ATP [cytosol] + Cadmium [cytosol] + H2O [cytosol] => ADP [cytosol] + Cadmium [periplasm] + H+ [cytosol] + phosphate [cytosol]. cadmium transport out via ABC system, periplasmatic, no gene assigned.
- Cadmium [extracellular space] <=> Cadmium [periplasm]. Cadmium diffusion extracellular to periplasm, no gene assigned.
- CD6168 Glucuronide [extracellular space] <=> CD6168 Glucuronide [periplasm]. CD6168 Glucuronide diffusion extracellular to periplasm, no gene assigned.
- CD6168 Glucuronide [periplasm] + H+ [periplasm] => CD6168 Glucuronide [cytosol] + H+ [cytosol]. Glucuronate transport in via proton symport CD6168 Glucuronide, periplasmatic, no gene assigned.
- CD6168 [cytosol] => CD6168 [periplasm]. beta-glucuronidase reaction product export CD6168, periplasmatic, no gene assigned.
- CD6168 [extracellular space] <=> CD6168 [periplasm]. CD6168 diffusion extracellular to periplasm, no gene assigned.
- L-cysteinylglycine [extracellular space] <=> L-cysteinylglycine [periplasm]. L-cysteinylglycine diffusion extracellular to periplasm, no gene assigned.
- ATP [cytosol] + L-cysteinylglycine [periplasm] + H2O [cytosol] => ADP [cytosol] + L-cysteinylglycine [cytosol] + H+ [cytosol] + phosphate [cytosol]. L-cysteinylglycine transport via ABC system, periplasmatic, no gene assigned.
- Chloramphenicol 3-Glucuronide [extracellular space] <=> Chloramphenicol 3-Glucuronide [periplasm]. Chloramphenicol 3-Glucuronide diffusion extracellular to periplasm, no gene assigned.
- Chloramphenicol 3-Glucuronide [periplasm] + H+ [periplasm] => Chloramphenicol 3-Glucuronide [cytosol] + H+ [cytosol]. Glucuronate transport in via proton symport Chloramphenicol 3-Glucuronide, periplasmatic, no gene assigned.
- Chloramphenicol [cytosol] => Chloramphenicol [periplasm]. beta-glucuronidase reaction product export Chloramphenicol, periplasmatic, no gene assigned.
- Chloramphenicol [extracellular space] <=> Chloramphenicol [periplasm]. Chloramphenicol diffusion extracellular to periplasm, no gene assigned.
- Cholate [extracellular space] <=> Cholate [periplasm]. Cholate diffusion extracellular to periplasm, no gene assigned.
- Citrate [extracellular space] <=> Citrate [periplasm]. Citrate diffusion extracellular to periplasm, no gene assigned.
- Citrate [periplasm] + H+ [periplasm] => Citrate [cytosol] + H+ [cytosol]. citrate transport in via proton symport, periplasmatic, no gene assigned.
- Citrate [periplasm] + Succinate [cytosol] <=> Citrate [cytosol] + Succinate [periplasm]. Citrate transport via succinate antiport, periplasmatic, no gene assigned.
- 2 H+ [periplasm] + Succinate [periplasm] => 2 H+ [cytosol] + Succinate [cytosol]. succinate transport via proton symport (2 H), periplasmatic, no gene assigned.
- Succinate [cytosol] <=> Succinate [periplasm]. Succinate transport via diffusion, periplasmatic, no gene assigned.
- 3 H+ [periplasm] + Succinate [periplasm] => 3 H+ [cytosol] + Succinate [cytosol]. Succintate transport via proton symport (3 H), periplasmatic, no gene assigned.
- Succinate [extracellular space] <=> Succinate [periplasm]. Succinate diffusion extracellular to periplasm, no gene assigned.
- Carboxycelecoxib Glucuronide [extracellular space] <=> Carboxycelecoxib Glucuronide [periplasm]. Carboxycelecoxib Glucuronide diffusion extracellular to periplasm, no gene assigned.
- Carboxycelecoxib Glucuronide [periplasm] + H+ [periplasm] => Carboxycelecoxib Glucuronide [cytosol] + H+ [cytosol]. Glucuronate transport in via proton symport Carboxycelecoxib Glucuronide, periplasmatic, no gene assigned.
- Carboxycelecoxib [cytosol] => Carboxycelecoxib [periplasm]. beta-glucuronidase reaction product export Carboxycelecoxib, periplasmatic, no gene assigned.
- Carboxycelecoxib [extracellular space] <=> Carboxycelecoxib [periplasm]. Carboxycelecoxib diffusion extracellular to periplasm, no gene assigned.
- Celecoxib Glucuronide [extracellular space] <=> Celecoxib Glucuronide [periplasm]. Celecoxib Glucuronide diffusion extracellular to periplasm, no gene assigned.
- Celecoxib Glucuronide [periplasm] + H+ [periplasm] => Celecoxib Glucuronide [cytosol] + H+ [cytosol]. Glucuronate transport in via proton symport Celecoxib Glucuronide, periplasmatic, no gene assigned.
- Celecoxib [cytosol] => Celecoxib [periplasm]. beta-glucuronidase reaction product export Celecoxib, periplasmatic, no gene assigned.
- Celecoxib [extracellular space] <=> Celecoxib [periplasm]. Celecoxib diffusion extracellular to periplasm, no gene assigned.
- Clopidogrel Carboxylic Acid [cytosol] => Clopidogrel Carboxylic Acid [periplasm]. beta-glucuronidase reaction product export Clopidogrel Carboxylic Acid, periplasmatic, no gene assigned.
- Clopidogrel Carboxylic Acid [extracellular space] <=> Clopidogrel Carboxylic Acid [periplasm]. Clopidogrel Carboxylic Acid diffusion extracellular to periplasm, no gene assigned.
- Clopidogrel Acyl-Beta-D-Glucuronide [extracellular space] <=> Clopidogrel Acyl-Beta-D-Glucuronide [periplasm]. Clopidogrel Acyl-Beta-D-Glucuronide diffusion extracellular to periplasm, no gene assigned.
- Clopidogrel Acyl-Beta-D-Glucuronide [periplasm] + H+ [periplasm] => Clopidogrel Acyl-Beta-D-Glucuronide [cytosol] + H+ [cytosol]. Glucuronate transport in via proton symport Clopidogrel Acyl-Beta-D-Glucuronide, periplasmatic, no gene assigned.
- Chloride [extracellular space] <=> Chloride [periplasm]. Chloride diffusion extracellular to periplasm, no gene assigned.
- Chloride [periplasm] <=> Chloride [cytosol]. Major Facilitator(MFS) TCDB:2.A.1.14.6, periplasmatic, no gene assigned.
- CO2 [extracellular space] <=> CO2 [periplasm]. carbon dioxide diffusion extracellular to periplasm, no gene assigned.
- CO2 [periplasm] <=> CO2 [cytosol]. CO2 Transporter via Diffusion, periplasmatic, no gene assigned.
- Co2+ [extracellular space] <=> Co2+ [periplasm]. Co2+ diffusion extracellular to periplasm, no gene assigned.
- Co2+ [cytosol] <=> Co2+ [periplasm]. cobalt transport in/out via permease (no H+), periplasmatic, no gene assigned.
- L-Carnitine [extracellular space] <=> L-Carnitine [periplasm]. L-Carnitine diffusion extracellular to periplasm, no gene assigned.
- L-Carnitine [periplasm] + gamma-butyrobetaine [cytosol] <=> L-Carnitine [cytosol] + gamma-butyrobetaine [periplasm]. Carnitine/butyrobetaine antiporter, periplasmatic, no gene assigned.
- gamma-butyrobetaine [extracellular space] <=> gamma-butyrobetaine [periplasm]. gamma-butyrobetaine diffusion extracellular to periplasm, no gene assigned.